AGORA2 Acinetobacter baumannii IS 235, a genome-scale metabolic model of Acinetobacter baumannii IS 235: subsystems with one or two reactions

Polycyclic aromatic hydrocarbon degradation
1. Salicylate hydroxylase (EC 1.14.13.1) (1H2NPTH)
   1-Hydroxy-2-naphthoate + 2 proton + Nicotinamide adenine dinucleotide - reduced + O2 → 1,2-Naphthalenediol + Carbon dioxide + Water + Nicotinamide adenine dinucleotide  (cytosol)
   Genes: ACINIS235_RS07575
2. salicylate,NADH:oxygen oxidoreductase (1-hydroxylating, decarboxylating) (SALCACD), EC 1.14.13.1
   proton + Nicotinamide adenine dinucleotide - reduced + O2 + Salicylic acid, o-Hydroxybenzoic acid → Catechol + Carbon dioxide + Water + Nicotinamide adenine dinucleotide  (cytosol)
   Genes: ACINIS235_RS07575

Carbon fixation pathways in prokaryotes
1. 3-Hydroxypropionyl-CoA hydro-lyase (3HPCOAHL)
   3-hydroxypropanoyl-CoA(4-) ⇌ Water + acryloyl-CoA(4-)  (cytosol)
   Genes: ACINIS235_RS08475 or ACINIS235_RS23660 or ACINIS235_RS12445 or ACINIS235_RS10545 or ACINIS235_RS16910 or ACINIS235_RS15205

Aminobenzoate degradation
1. 4-Nitrophenyl phosphate phosphohydrolase (4NTPPH2), EC 3.1.3.1, 3.1.3.2, 3.1.3.41
   4-nitrophenyl phosphate(2-) + Water → proton + hydrogenphosphate + 4-Hydroxynitrobenzene, p-Nitrophenol  (cytosol)
   Genes: ACINIS235_RS11930

Phosphonate and phosphinate metabolism
1. 2 aminoethylphosphonate pyruvate transaminase (AEPPT), EC 2.6.1.37
   (2-Aminoethyl)phosphonate + Pyruvate → L-alanine + Phosphonoacetaldehyde  (cytosol)
   Genes: ACINIS235_RS23690

Nucleotide sugar metabolism
1. Glucose-1-Phosphate Thymidylyltransferase (G1PTT), EC 2.7.7.24
   dTTP + D-Glucose 1-phosphate + proton → dTDP-glucose(2-) + Diphosphate  (cytosol)
2. DTDPglucose 4, 6-Dehydratase (TDPGDH), EC 4.2.1.46
   dTDP-glucose(2-) → dTDP-4-dehydro-6-deoxy-alpha-D-glucose(2-) + Water  (cytosol)

Galactose metabolism
1. UTP-Glucose-1-Phosphate Uridylyltransferase (GALU), EC 2.7.7.9
   D-Glucose 1-phosphate + proton + UTP ⇌ Diphosphate + UDPglucose  (cytosol)
   Genes: ACINIS235_RS10980
2. UDPglucose 4-Epimerase (UDPG4E), EC 5.1.3.2
   UDPglucose ⇌ UDP-D-galactose(2-)  (cytosol)
   Genes: ACINIS235_RS18460 or ACINIS235_RS10965

tRNA Charging
1. glutamyl-tRNA reductase (GLUTRR), EC 1.2.1.70
   L-Glutamyl-tRNA(Glu) + proton + Nicotinamide adenine dinucleotide phosphate - reduced → L-Glutamate 1-semialdehyde + Nicotinamide adenine dinucleotide phosphate + tRNA (Glu)  (cytosol)
   Genes: ACINIS235_RS10280
2. Glutamyl-tRNA synthetase (GLUTRS), EC 6.1.1.17
   ATP + L-glutamate + tRNA (Glu) → AMP + L-Glutamyl-tRNA(Glu) + Diphosphate  (cytosol)
   Genes: ACINIS235_RS06840

Miscellaneous
1. Carboxylic Acid Dissociation (H2CO3D), EC 4.2.1.1
   Carbon dioxide + Water ⇌ proton + Bicarbonate  (cytosol)
   Genes: ACINIS235_RS06935 or ACINIS235_RS14995

Biosynthesis of siderophore group nonribosomal peptides
1. isochorismatase (ICHORT), EC 3.3.2.1
   Water + Isochorismate → 2,3-Dihydro-2,3-dihydroxybenzoate + Pyruvate  (cytosol)
   Genes: ACINIS235_RS07335

Transport, extracellular
1. Indole-3-pyruvate decarboxylase (INDPYRD), EC 4.1.1.43, 4.1.1.74
   proton + Indolepyruvate ⇌ Carbon dioxide + indol-3-ylacetaldehyde  (cytosol)
   Genes: ACINIS235_RS14310

Aminophosphonate metabolism
1. phosphonoacetaldehyde hydrolase (PACTH), EC 3.11.1.1
   Water + Phosphonoacetaldehyde → Acetaldehyde + hydrogenphosphate  (cytosol)
   Genes: ACINIS235_RS23685

Oxidative phosphorylation
1. Inorganic Diphosphatase (PPA), EC 3.6.1.1
   Water + Diphosphate → proton + 2 hydrogenphosphate  (cytosol)
   Genes: ACINIS235_RS20235

Starch and sucrose metabolism
1. alpha,alpha-trehalose-phosphate synthase (UDP-forming) (TRE6PS), EC 2.4.1.15
   D-Glucose 6-phosphate + UDPglucose → proton + alpha,alpha-Trehalose 6-phosphate + UDP  (cytosol)
   Genes: ACINIS235_RS10115
2. trehalose-phosphatase (TRE6PP), EC 3.1.3.12
   Water + alpha,alpha-Trehalose 6-phosphate → hydrogenphosphate + Trehalose  (cytosol)
   Genes: ACINIS235_RS10120